One subsystem of Clostridioides_4 (cgj-tang/MAMBO_MCMC_run), a genome-scale metabolic model of Clostridioides difficile BI1: 6 reactions and 5 genes.
The model file names no subsystems; reactions are grouped by the subsystem or pathway that their identifiers have in BiGG, VMH, KEGG or MetaCyc, so a group may be only a fragment of its pathway.

1. D-erythrose 4-phosphate:NAD+ oxidoreductase, EC 1.2.1.72
   H2O + NAD + D-Erythrose4-phosphate => NADH + 2 H+ + 4-Phosphoerythronate  (cytosol_0)
   Genes: (fig|699034.5.peg.3189) or (fig|699034.5.peg.1804)

2. ATP:pyridoxal 5'-phosphotransferase, EC 2.7.1.35
   ATP + Pyridoxal <=> ADP + Pyridoxal phosphate + H+  (cytosol_0)
   Genes: (fig|699034.5.peg.1286) or (fig|699034.5.peg.2119)

3. O-Phospho-4-hydroxy-L-threonine phospho-lyase (adding water), EC 4.2.3.1
   H2O + 4-(Phosphonooxy)-threonine => Phosphate + 4-Hydroxy-L-threonine  (cytosol_0)
   Genes: fig|699034.5.peg.2118

4. ATP pyridoxine 5 phosphotransferase, EC 2.7.1.-, 2.7.1.35
   ATP + Pyridoxol <=> ADP + H+ + Pyridoxine phosphate  (cytosol_0)
   Genes: (fig|699034.5.peg.1286) or (fig|699034.5.peg.2119)

5. ATP:pyridoxal 5'-phosphotransferase, EC 2.7.1.35
   ATP + PM <=> ADP + H+ + Pyridoxamine phosphate  (cytosol_0)
   Genes: (fig|699034.5.peg.1286) or (fig|699034.5.peg.2119)

6. Pyridoxal 5 phosphate synthase
   L-Glutamine + Glyceraldehyde3-phosphate + D-Ribulose5-phosphate => 3 H2O + Phosphate + Pyridoxal phosphate + L-Glutamate + H+  (cytosol_0)
   Genes: unknown gene

Subsystem: Vitamin B6 metabolism